A KEGG organism pathway
Organism: Brucella canis RM6/66 (Prokaryotes > Bacteria > Alphaproteobacteria > Brucella)
The steps and any description are KEGG's general ones. This genome's genes are matched to them by orthology.

Reactions
L-Tyrosine => L-Tyrosyl-tRNA(Tyr). ATP + L-Tyrosine + tRNA(Tyr) <=> AMP + Diphosphate + L-Tyrosyl-tRNA(Tyr) (R02918, EC 6.1.1.1). Catalysed by tyrosyl-tRNA synthetase: tyrS (DK60_979).
L-Alanine => L-Alanyl-tRNA. ATP + L-Alanine + tRNA(Ala) <=> AMP + Diphosphate + L-Alanyl-tRNA (R03038, EC 6.1.1.7). Catalysed by alanyl-tRNA synthetase: alaS (DK60_1246).
L-Arginine => L-Arginyl-tRNA(Arg). ATP + L-Arginine + tRNA(Arg) <=> AMP + Diphosphate + L-Arginyl-tRNA(Arg) (R03646, EC 6.1.1.19). Catalysed by arginyl-tRNA synthetase: argS (DK60_935).
L-Asparaginyl-tRNA(Asn) => L-Aspartyl-tRNA(Asn). L-Asparaginyl-tRNA(Asn) + L-Glutamate + Orthophosphate + ADP <=> L-Aspartyl-tRNA(Asn) + L-Glutamine + ATP + H2O (R04212, EC 6.3.5.6). Catalysed by aspartyl-tRNA(Asn)/glutamyl-tRNA(Gln) amidotransferase subunit A: DK60_651, gatA (DK60_2305), DK60_2695; aspartyl-tRNA(Asn)/glutamyl-tRNA(Gln) amidotransferase subunit B: gatB (DK60_958); aspartyl-tRNA(Asn)/glutamyl-tRNA(Gln) amidotransferase subunit C: gatC (DK60_2306).
L-Cysteine => L-Cysteinyl-tRNA(Cys). ATP + L-Cysteine + tRNA(Cys) <=> AMP + Diphosphate + L-Cysteinyl-tRNA(Cys) (R03650, EC 6.1.1.16). Catalysed by cysteinyl-tRNA synthetase: cysS (DK60_747).
Glutaminyl-tRNA => L-Glutamyl-tRNA(Gln). Glutaminyl-tRNA + L-Glutamate + Orthophosphate + ADP <=> L-Glutamyl-tRNA(Gln) + L-Glutamine + ATP + H2O (R03905, EC 6.3.5.7). Catalysed by aspartyl-tRNA(Asn)/glutamyl-tRNA(Gln) amidotransferase subunit A: DK60_651, gatA, DK60_2695; aspartyl-tRNA(Asn)/glutamyl-tRNA(Gln) amidotransferase subunit B: gatB; aspartyl-tRNA(Asn)/glutamyl-tRNA(Gln) amidotransferase subunit C: gatC.
Glycine => Glycyl-tRNA(Gly). ATP + Glycine + tRNA(Gly) <=> AMP + Diphosphate + Glycyl-tRNA(Gly) (R03654, EC 6.1.1.14). Catalysed by glycyl-tRNA synthetase alpha chain: glyQ (DK60_488); glycyl-tRNA synthetase beta chain: glyS (DK60_490).
L-Histidine => L-Histidyl-tRNA(His). ATP + L-Histidine + tRNA(His) <=> AMP + Diphosphate + L-Histidyl-tRNA(His) (R03655, EC 6.1.1.21). Catalysed by histidyl-tRNA synthetase: hisS (DK60_3061).
L-Isoleucine => L-Isoleucyl-tRNA(Ile). ATP + L-Isoleucine + tRNA(Ile) <=> AMP + Diphosphate + L-Isoleucyl-tRNA(Ile) (R03656, EC 6.1.1.5). Catalysed by isoleucyl-tRNA synthetase: ileS (DK60_3073).
L-Leucine => L-Leucyl-tRNA. ATP + L-Leucine + tRNA(Leu) <=> AMP + Diphosphate + L-Leucyl-tRNA (R03657, EC 6.1.1.4). Catalysed by leucyl-tRNA synthetase: leuS (DK60_1798).
L-Lysine => L-Lysyl-tRNA. ATP + L-Lysine + tRNA(Lys) <=> AMP + Diphosphate + L-Lysyl-tRNA (R03658, EC 6.1.1.6). Catalysed by lysyl-tRNA synthetase, class I: lysS (DK60_2485).
L-Methionyl-tRNA + 10-Formyltetrahydrofolate <=> Tetrahydrofolate + N-Formylmethionyl-tRNA (R03940, EC 2.1.2.9). Catalysed by methionyl-tRNA formyltransferase: fmt (DK60_2719).
L-Phenylalanine => L-Phenylalanyl-tRNA(Phe). ATP + L-Phenylalanine + tRNA(Phe) <=> AMP + Diphosphate + L-Phenylalanyl-tRNA(Phe) (R03660, EC 6.1.1.20). Catalysed by phenylalanyl-tRNA synthetase alpha chain: pheS (DK60_53); phenylalanyl-tRNA synthetase beta chain: pheT (DK60_54).
L-Proline => L-Prolyl-tRNA(Pro). ATP + L-Proline + tRNA(Pro) <=> AMP + Diphosphate + L-Prolyl-tRNA(Pro) (R03661, EC 6.1.1.15). Catalysed by prolyl-tRNA synthetase: proS (DK60_884).
L-Serine => L-Seryl-tRNA(Ser). ATP + L-Serine + tRNA(Ser) <=> AMP + Diphosphate + L-Seryl-tRNA(Ser) (R03662, EC 6.1.1.11). Catalysed by seryl-tRNA synthetase: serS (DK60_943).
L-Threonine => L-Threonyl-tRNA(Thr). ATP + L-Threonine + tRNA(Thr) <=> AMP + Diphosphate + L-Threonyl-tRNA(Thr) (R03663, EC 6.1.1.3). Catalysed by threonyl-tRNA synthetase: thrS (DK60_1122).
L-Tryptophan => L-Tryptophanyl-tRNA(Trp). ATP + L-Tryptophan + tRNA(Trp) <=> AMP + Diphosphate + L-Tryptophanyl-tRNA(Trp) (R03664, EC 6.1.1.2). Catalysed by tryptophanyl-tRNA synthetase: trpS (DK60_247).
L-Valine => L-Valyl-tRNA(Val). ATP + L-Valine + tRNA(Val) <=> AMP + Diphosphate + L-Valyl-tRNA(Val) (R03665, EC 6.1.1.9). Catalysed by valyl-tRNA synthetase: valS (DK60_1000).
L-Aspartate => L-Aspartyl-tRNA(Asp). tRNA(Asp) + L-Aspartate + ATP <=> L-Aspartyl-tRNA(Asp) + Diphosphate + AMP (R05577, EC 6.1.1.12). Catalysed by aspartyl-tRNA synthetase: aspS (DK60_819).
L-Glutamate => L-Glutamyl-tRNA(Glu). tRNA(Glu) + L-Glutamate + ATP <=> L-Glutamyl-tRNA(Glu) + Diphosphate + AMP (R05578, EC 6.1.1.17). Catalysed by glutamyl-tRNA synthetase: gltX (DK60_1197), gltX (DK60_1069).
L-Serine => L-Seryl-tRNA(Sec). ATP + L-Serine + tRNA(Sec) <=> AMP + Diphosphate + L-Seryl-tRNA(Sec) (R08218, EC 6.1.1.11). Catalysed by seryl-tRNA synthetase: serS.

Other genes on the map
DK60_134: tRNA-Ala [K14218]
DK60_1650: tRNA-Ala [K14218]
DK60_1851: tRNA-Ala [K14218]
DK60_2800: tRNA-Ala [K14218]
DK60_1968: tRNA-Ala [K14218]
DK60_372: tRNA-Arg [K14219]
DK60_789: tRNA-Arg [K14219]
DK60_1016: tRNA-Arg [K14219]
DK60_2013: tRNA-Arg [K14219]
DK60_2334: tRNA-Asn [K14220]
DK60_2055: tRNA-Asp [K14221]
DK60_864: tRNA-Asp [K14221]
DK60_2327: tRNA-Cys [K14222]
DK60_594: tRNA-Gln [K14223]
DK60_1626: tRNA-Gln [K14223]
DK60_1317: tRNA-Glu [K14224]
DK60_1318: tRNA-Glu [K14224]
DK60_1665: tRNA-Glu [K14224]
DK60_1294: tRNA-Gly [K14225]
DK60_2586: tRNA-Gly [K14225]
DK60_2705: tRNA-Gly [K14225]
DK60_1018: tRNA-Gly [K14225]
DK60_1615: tRNA-His [K14226]
DK60_1651: tRNA-Ile [K14227]
DK60_1852: tRNA-Ile [K14227]
DK60_2801: tRNA-Ile [K14227]
DK60_956: tRNA-Leu [K14228]
DK60_1102: tRNA-Leu [K14228]
DK60_1129: tRNA-Leu [K14228]
DK60_1137: tRNA-Leu [K14228]
DK60_1930: tRNA-Leu [K14228]
DK60_2736: tRNA-Leu [K14228]
DK60_1373: tRNA-Lys [K14229]
DK60_2298: tRNA-Lys [K14229]
DK60_1646: tRNA-Met [K14230]
DK60_2797: tRNA-Met [K14230]
DK60_1848: tRNA-Met [K14230]
DK60_1501: tRNA-Met [K14230]
DK60_1613: tRNA-Met [K14230]
DK60_346: tRNA-Phe [K14231]
DK60_844: tRNA-Pro [K14232]
DK60_296: tRNA-Pro [K14232]
DK60_787: tRNA-Pro [K14232]
DK60_713: tRNA-Ser [K14233]
DK60_1841: tRNA-Ser [K14233]
DK60_2271: tRNA-Ser [K14233]
DK60_2754: tRNA-Ser [K14233]
DK60_356: tRNA-Thr [K14234]
DK60_990: tRNA-Thr [K14234]
DK60_2524: tRNA-Thr [K14234]
DK60_1292: tRNA-Trp [K14235]
DK60_1295: tRNA-Tyr [K14236]
DK60_863: tRNA-Val [K14237]
DK60_2933: tRNA-Val [K14237]
DK60_1015: tRNA-Val [K14237]

This pathway is Aminoacyl-tRNA biosynthesis - Brucella canis RM6/66.
KEGG pathway bcar00970
Class: Genetic Information Processing > Translation
